AGORA2 Cutibacterium acnes HL060PA1: Drug metabolism
Organism: Cutibacterium acnes HL060PA1
171 reactions and 2 genes.

1. 1-hydroxy S-ibuprofen beta-glucuronidase (1HIBUP_S_GLCAASE)
   1-hydroxy S-ibuprofen-glucuronide + Water → 1-hydroxy S-ibuprofen + D-glucuronate + proton  (cytosol)
   Genes: 765084.3.602_56.peg

2. 1-OH-midazolam-glucuronide beta-glucuronidase (1HMDGLUC_GLCAASE)
   1-OH-midazolam-glucuronide + Water → 1-OH-midazolam + D-glucuronate  (cytosol)
   Genes: 765084.3.602_56.peg

3. 2-hydroxy-atorvastatin-acyl-glucuronide beta-glucuronidase (2HATVACIDGLUC_GLCAASE)
   2-hydroxy-atorvastatin-acyl-glucuronide + Water → 2-hydroxy-atorvastatin-acid / ortho-hydroxy-atorvastatin acid + D-glucuronate + proton  (cytosol)
   Genes: 765084.3.602_56.peg

4. 2-hydroxy-atorvastatin-lactone-glucuronide beta-glucuronidase (2HATVLACGLUC_GLCAASE)
   2-hydroxy-atorvastatin-lactone-glucuronide + Water → 2-hydroxy-atorvastatin-lactone / ortho-hydroxy-atorvastatin lactone + D-glucuronate  (cytosol)
   Genes: 765084.3.602_56.peg

5. 2-hydroxy-S-ibuprofen beta-glucuronidase (2HIBUP_S_GLCAASE)
   2-hydroxy S-ibuprofen-glucuronide + Water → 2-hydroxy-S-ibuprofen + D-glucuronate + proton  (cytosol)
   Genes: 765084.3.602_56.peg

6. 2-Hydroxy Carbamazepine Glucuronide beta-glucuronidase (2OH_CBZ_GLC_GLCAASE)
   2-Hydroxy Carbamazepine Glucuronide + Water → 2-Hydroxycarbamazepine + D-glucuronate  (cytosol)
   Genes: 765084.3.602_56.peg

7. 2-Hydroxymetronidazole Glucuronide beta-glucuronidase (2OH_MTZ_GLC_GLCAASE)
   2-Hydroxymetronidazole Glucuronide + Water → 2-Hydroxymetronidazole + D-glucuronate  (cytosol)
   Genes: 765084.3.602_56.peg

8. 3-hydroxy S-ibuprofen beta-glucuronidase (3HIBUP_S_GLCAASE)
   3-hydroxy S-ibuprofen-glucuronide + Water → 3-hydroxy S-ibuprofen + D-glucuronate + proton  (cytosol)
   Genes: 765084.3.602_56.peg

9. 3-Hydroxy Carbamazepine Glucuronide beta-glucuronidase (3OH_CBZ_GLC_GLCAASE)
   3-Hydroxy Carbamazepine Glucuronide + Water → 3-Hydroxycarbamazepine + D-glucuronate  (cytosol)
   Genes: 765084.3.602_56.peg

10. 3-Hydroxydesloratadine Glucuronide beta-glucuronidase (3OH_DLOR_GLC_GLCAASE)
   3-Hydroxydesloratadine Glucuronide + Water → 3-Hydroxydesloratadine + D-glucuronate  (cytosol)
   Genes: 765084.3.602_56.peg

11. 3-Hydroxy N-Desethylamiodarone Glucuronide (3-Hydroxy_MDEA_Glc) (M15) beta-glucuronidase (3OH_MDEA_GLC_GLCAASE)
   3-Hydroxy N-Desethylamiodarone Glucuronide (3-Hydroxy_MDEA_Glc) (M15) + Water → 3-Hydroxy N-Desethylamiodarone (3-Hydroxy_MDEA) (M8) + D-glucuronate  (cytosol)
   Genes: 765084.3.602_56.peg

12. 3-Hydroxymorphinan O-Glucuronide beta-glucuronidase (3OH_MXN_GLC_GLCAASE)
   3-Hydroxymorphinan O-Glucuronide + Water → 3-Hydroxymorphinan + D-glucuronate  (cytosol)
   Genes: 765084.3.602_56.peg

13. 4-Dehydroxytempol 1-O-Glucuronide beta-glucuronidase (4DH_TPNO_1GLC_GLCAASE)
   4-Dehydroxytempol 1-O-Glucuronide + Water → 4-Dehydroxytempol + D-glucuronate + proton  (cytosol)
   Genes: 765084.3.602_56.peg

14. 4-OH-midazolam-glucuronide beta-glucuronidase (4HMDGLUC_GLCAASE)
   4-OH-midazolam-glucuronide + Water → 4-OH-midazolam + D-glucuronate  (cytosol)
   Genes: 765084.3.602_56.peg

15. 4-Hydroxydiclofenac Glucuronide beta-glucuronidase (4OH_DCF_GLC_GLCAASE)
   4-Hydroxydiclofenac Glucuronide + Water → 4-Hydroxydiclofenac + D-glucuronate + proton  (cytosol)
   Genes: 765084.3.602_56.peg

16. 4-Hydroxybenzyl Ketoprofen Glucuronide beta-glucuronidase (4OH_KP_GLC_GLCAASE)
   4-Hydroxybenzyl Ketoprofen Glucuronide + Water → 4-Hydroxybenzyl Ketoprofen + D-glucuronate + proton  (cytosol)
   Genes: 765084.3.602_56.peg

17. 4-Hydroxy Levamisole Glucuronide beta-glucuronidase (4OH_LEVOLE_GLC_GLCAASE)
   4-Hydroxy Levamisole Glucuronide + Water → 4-Hydroxy Levamisole (M1) + D-glucuronate  (cytosol)
   Genes: 765084.3.602_56.peg

18. 4-Hydroxymethamphetamine Glucuronide beta-glucuronidase (4OH_METH_GLC_GLCAASE)
   4-Hydroxymethamphetamine Glucuronide + Water → 4-Hydroxymethamphetamine + D-glucuronate + proton  (cytosol)
   Genes: 765084.3.602_56.peg

19. 4-Hydroxypropranolol Glucuronide beta-glucuronidase (4OH_PROPL_GLC_GLCAASE)
   4-Hydroxypropranolol Glucuronide + Water → 4-Hydroxypropanolol + D-glucuronate  (cytosol)
   Genes: 765084.3.602_56.peg

20. 4-Hydroxy Triazolam Glucuronide beta-glucuronidase (4OH_TRZ_GLC_GLCAASE)
   4-Hydroxy Triazolam Glucuronide + Water → 4-Hydroxytriazolam + D-glucuronate  (cytosol)
   Genes: 765084.3.602_56.peg

21. 4-Hydroxyvoriconazole Glucuronide beta-glucuronidase (4OH_VCZ_GLC_GLCAASE)
   4-Hydroxyvoriconazole Glucuronide + Water → 4-Hydroxyvoriconazole + D-glucuronate + proton  (cytosol)
   Genes: 765084.3.602_56.peg

22. 5-hydroxy-fluvastatin-glucuronide beta-glucuronidase (5OHFVSGLU_GLCAASE)
   5-hydroxy-fluvastatin-glucuronide + Water → 5-hydroxy-fluvastatin + D-glucuronate  (cytosol)
   Genes: 765084.3.602_56.peg

23. 5-Hydroxy-Sulfapyridine-O-Glucuronide beta-glucuronidase (5OH_SULFP_GLC_GLCAASE)
   5-Hydroxy-Sulfapyridine-O-Glucuronide + Water → 5-Hydroxy-Sulfapyridine + D-glucuronate + proton  (cytosol)
   Genes: 765084.3.602_56.peg

24. 6-beta-OH-gliclazide-glucuronide beta-glucuronidase (6BHGLZGLC_GLCAASE)
   6-beta-OH-gliclazide-glucuronide + Water → 6-beta-OH-gliclazide + D-glucuronate  (cytosol)
   Genes: 765084.3.602_56.peg

25. 6-hydroxy-fluvastatin-glucuronide beta-glucuronidase (6OHFVSGLU_GLCAASE)
   6-hydroxy-fluvastatin-glucuronide + Water → 6-hydroxy-fluvastatin + D-glucuronate  (cytosol)
   Genes: 765084.3.602_56.peg

26. 7-beta-OH-gliclazide beta-glucuronidase (7BHGLZ_GLCAASE)
   7-beta-OH-gliclazide-glucuronide + Water → 7-beta-OH-gliclazide + D-glucuronate  (cytosol)
   Genes: 765084.3.602_56.peg

27. 7-hydroxy-Efavirenz Glucuronide beta-glucuronidase (7OH_EFV_GLC_GLCAASE)
   7-hydroxy-Efavirenz Glucuronide + Water → 7-hydroxy-Efavirenz + D-glucuronate + proton  (cytosol)
   Genes: 765084.3.602_56.peg

28. 8 14-Dihydroxyefavirenz Glucuronide beta-glucuronidase (814DIOH_EFV_GLC_GLCAASE)
   8,14-Dihydroxyefavirenz Glucuronide + Water → 8,14-Dihydroxyefavirenz + D-glucuronate + proton  (cytosol)
   Genes: 765084.3.602_56.peg

29. 8-hydroxy-Efavirenz Glucuronide beta-glucuronidase (8OH_EFV_GLC_GLCAASE)
   8-hydroxy-Efavirenz Glucuronide + Water → 8-hydroxy-Efavirenz + D-glucuronate + proton  (cytosol)
   Genes: 765084.3.602_56.peg

30. Acetaminophen glucuronide beta-glucuronidase (ACMPGLU_GLCAASE)
   Acetaminophen glucuronide + Water → acetaminophen/ paracetamol + D-glucuronate  (cytosol)
   Genes: 765084.3.602_56.peg

31. Acetaminophen Glucuronide beta-glucuronidase (ACMP_GLC_GLCAASE)
   Acetaminophen Glucuronide + Water → acetaminophen/ paracetamol + D-glucuronate  (cytosol)
   Genes: 765084.3.602_56.peg

32. Acetyl 4-Aminobenzoylglycine Glucuronide beta-glucuronidase (AC_AMN_B_GLY_GLC_GLCAASE)
   Acetyl 4-Aminobenzoylglycine Glucuronide + Water → Acetyl 4-Aminobenzoylglycine + D-glucuronate  (cytosol)
   Genes: 765084.3.602_56.peg

33. 4-Hydroxyalprazolam Glucuronide beta-glucuronidase (ALPZ_4OH_GLC_GLCAASE)
   4-Hydroxyalprazolam Glucuronide + Water → 4-Hydroxyalprazolam + D-glucuronate  (cytosol)
   Genes: 765084.3.602_56.peg

34. Alpha-Hydroxyalprazolam Glucuronide beta-glucuronidase (ALPZ_AOH_GLC_GLCAASE)
   Alpha-Hydroxyalprazolam Glucuronide + Water → Alpha-Hydroxyalprazolam + D-glucuronate  (cytosol)
   Genes: 765084.3.602_56.peg

35. Desmethylalfentanil Glucuronide (AM14 Glucuronide) beta-glucuronidase (AM14_GLC_GLCAASE)
   Desmethylalfentanil Glucuronide (AM14 Glucuronide) + Water → Desmethylalfentanil (AM14) + D-glucuronate + proton  (cytosol)
   Genes: 765084.3.602_56.peg

36. AM1c-glucuronide (cyclosporine) beta-glucuronidase (AM1CGLC_GLCAASE)
   AM1c-glucuronide (cyclosporine) + Water → AM1c (cyclosporine) + D-glucuronate  (cytosol)
   Genes: 765084.3.602_56.peg

37. N-(4-Hydroxyphenyl)Propanamide Glucuronide (AM5 Glucuronide) beta-glucuronidase (AM5_GLC_GLCAASE)
   N-(4-Hydroxyphenyl)Propanamide Glucuronide (AM5 Glucuronide) + Water → N-(4-Hydroxyphenyl)Propanamide (AM5) + D-glucuronate + proton  (cytosol)
   Genes: 765084.3.602_56.peg

38. Desmethylnoralfentanil Glucuronide (AM6 Glucuronide) beta-glucuronidase (AM6_GLC_GLCAASE)
   Desmethylnoralfentanil Glucuronide (AM6 Glucuronide) + Water → Desmethylnoralfentanil (AM6) + D-glucuronate + proton  (cytosol)
   Genes: 765084.3.602_56.peg

39. Carboxylamiodarone Glucuronide (M19) beta-glucuronidase (AMIO_C_GLC_GLCAASE)
   Carboxylamiodarone Glucuronide (M19) + Water → Carboxylamiodarone (M12) + D-glucuronate + proton  (cytosol)
   Genes: 765084.3.602_56.peg

40. Amiodarone Glucuronide (M16) beta-glucuronidase (AMIO_GLC_GLCAASE)
   Amiodarone Glucuronide (M16) + Water → Amiodarone + D-glucuronate + proton  (cytosol)
   Genes: 765084.3.602_56.peg

41. Amantadine M6 Glucuronide beta-glucuronidase (AMNTD_M6_GLC_GLCAASE)
   Amantadine M6 Glucuronide + Water → Oxidation Product Of M3 M6 + D-glucuronate  (cytosol)
   Genes: 765084.3.602_56.peg

42. 4-Aminobenzoylglycine Glucuronide beta-glucuronidase (AMN_B_GLY_GLC_GLCAASE)
   4-Aminobenzoylglycine Glucuronide + Water → 4-Aminobenzoylglycine + D-glucuronate  (cytosol)
   Genes: 765084.3.602_56.peg

43. atorvastatin-acyl-glucuronide / G2 beta-glucuronidase (ATVACYLGLUC_GLCAASE)
   atorvastatin-acyl-glucuronide / G2 → atorvastatin-lactone + D-glucuronate  (cytosol)
   Genes: 765084.3.602_56.peg

44. atorvastatin-ether-glucuronide -G1 beta-glucuronidase (ATVETHGLUC_GLCAASE)
   atorvastatin-ether-glucuronide -G1 + 2 Water → atorvastatin-acid + 2 D-glucuronate  (cytosol)
   Genes: 765084.3.602_56.peg

45. atorvastatin-lactone-ether-glucuronide / G3 beta-glucuronidase (ATVLACGLUC_GLCAASE)
   atorvastatin-lactone-ether-glucuronide / G3 + Water → atorvastatin-lactone + D-glucuronate  (cytosol)
   Genes: 765084.3.602_56.peg

46. Bis-(P-Hydroxy-Phenyl)-Pyridyl-2-Methane Glucuronide beta-glucuronidase (BHPM_GLC_GLCAASE)
   Bis-(P-Hydroxy-Phenyl)-Pyridyl-2-Methane Glucuronide + Water → (Bis-(P-Hydroxyphenyl)-Pyridyl-2-Methane + D-glucuronate + proton  (cytosol)
   Genes: 765084.3.602_56.peg

47. BILR M10 beta-glucuronidase (BILR_M10_GLCAASE)
   BILR M10 + Water → BILR 355 + D-glucuronate + proton  (cytosol)
   Genes: 765084.3.602_56.peg

48. BILR M12 beta-glucuronidase (BILR_M12_GLCAASE)
   BILR M12 + Water → BILR M7 + D-glucuronate + proton  (cytosol)
   Genes: 765084.3.602_56.peg

49. BILR M15 beta-glucuronidase (BILR_M15_GLCAASE)
   BILR M15 + Water → BILR M14 + D-glucuronate + proton  (cytosol)
   Genes: 765084.3.602_56.peg

50. BILR M16 beta-glucuronidase (BILR_M16_GLCAASE)
   BILR M16 + Water → BILR 355 + D-glucuronate + proton  (cytosol)
   Genes: 765084.3.602_56.peg

51. Bosentan Glucuronide beta-glucuronidase (BSN_GLC_GLCAASE)
   Bosentan Glucuronide + Water → Bosentan + D-glucuronate + proton  (cytosol)
   Genes: 765084.3.602_56.peg

52. Benzoic Acid Glucuronide beta-glucuronidase (BZ_GLC_GLCAASE)
   Benzoic Acid Glucuronide + Water → benzoate + D-glucuronate + proton  (cytosol)
   Genes: 765084.3.602_56.peg

53. S-carboxy ibuprofen beta-glucuronidase (CARIBUP_S_GLCAASE)
   S-carboxy ibuprofen glucuronide + Water → S-carboxy ibuprofen + D-glucuronate + proton  (cytosol)
   Genes: 765084.3.602_56.peg

54. Carbamazepine Glucuronide beta-glucuronidase (CBZ_GLC_GLCAASE)
   Carbamazepine Glucuronide + Water → Carbamazepine + D-glucuronate  (cytosol)
   Genes: 765084.3.602_56.peg

55. CD6168 Glucuronide beta-glucuronidase (CD6168_GLC_GLCAASE)
   CD6168 Glucuronide + Water → CD6168 + D-glucuronate + 2 proton  (cytosol)
   Genes: 765084.3.602_56.peg

56. Chloramphenicol 3-Glucuronide beta-glucuronidase (CHLPHNCL_GLC_GLCAASE)
   Chloramphenicol 3-Glucuronide + Water → Chloramphenicol + D-glucuronate  (cytosol)
   Genes: 765084.3.602_56.peg

57. Carboxycelecoxib Glucuronide beta-glucuronidase (CLCXB_C_GLC_GLCAASE)
   Carboxycelecoxib Glucuronide + Water → Carboxycelecoxib + D-glucuronate + proton  (cytosol)
   Genes: 765084.3.602_56.peg

58. Celecoxib Glucuronide beta-glucuronidase (CLCXB_GLC_GLCAASE)
   Celecoxib Glucuronide + Water → Celecoxib + D-glucuronate  (cytosol)
   Genes: 765084.3.602_56.peg

59. Clopidogrel Acyl-Beta-D-Glucuronide beta-glucuronidase (CLOBI_GLC_GLCAASE)
   Clopidogrel Acyl-Beta-D-Glucuronide + Water → Clopidogrel Carboxylic Acid + D-glucuronate  (cytosol)
   Genes: 765084.3.602_56.peg

60. cerivastatin-M1-glucuronide beta-glucuronidase (CVM1GLUC_GLCAASE)
   cerivastatin-M1-glucuronide + Water → cerivastatin-M1 + D-glucuronate  (cytosol)
   Genes: 765084.3.602_56.peg

61. cerivastatin-M23-glucuronide beta-glucuronidase (CVM23GLUC_GLCAASE)
   cerivastatin-M23-glucuronide + Water → cerivastatin-M23 + D-glucuronate  (cytosol)
   Genes: 765084.3.602_56.peg

62. Deaminated Amiodarone Glucuronide (M14) beta-glucuronidase (DAA_GLC_GLCAASE)
   Deaminated Amiodarone Glucuronide (M14) + Water → Deaminated Amiodarone (M5) + D-glucuronate  (cytosol)
   Genes: 765084.3.602_56.peg

63. Diclofenac Acyl Glucuronide beta-glucuronidase (DCF_GLC_GLCAASE)
   Diclofenac Acyl Glucuronide + Water → Diclofenac + D-glucuronate + proton  (cytosol)
   Genes: 765084.3.602_56.peg

64. Di-N-Desethylamiodarone Glucuronide Conjugate (DDEA_Glc) beta-glucuronidase (DDEA_GLC_GLCAASE)
   Di-N-Desethylamiodarone Glucuronide Conjugate (DDEA_Glc) + Water → Di-N-Desethylamiodarone (DDEA) + D-glucuronate  (cytosol)
   Genes: 765084.3.602_56.peg

65. Desmethylastemozole Glucuronide beta-glucuronidase (DES_ASTZL_GLC_GLCAASE)
   Desmethylastemozole Glucuronide + Water → Desmethylastemizole + D-glucuronate  (cytosol)
   Genes: 765084.3.602_56.peg

66. Cytidine Deaminase (Gemcitabine) (DFDCYTDD)
   Gemcitabine + Water + proton → 2,2-Difluorodeoxyuridine + Ammonium  (cytosol)
   Genes: 765084.3.1468.peg

67. Digoxin 16-Glucuronide beta-glucuronidase (DIGOXIN_GLC_GLCAASE)
   Digoxin 16-Glucuronide + Water → Digoxin + D-glucuronate + proton  (cytosol)
   Genes: 765084.3.602_56.peg

68. Deleobuvir Glucuronide beta-glucuronidase (DLB_GLC_GLCAASE)
   Deleobuvir Glucuronide + Water → Deleobuvir + D-glucuronate + 2 proton  (cytosol)
   Genes: 765084.3.602_56.peg

69. Donepezil Metabolite M11 beta-glucuronidase (DNPZ_M11_GLCAASE)
   Donepezil Metabolite M11 + Water → 6-O-Desmethyldonepezil + D-glucuronate  (cytosol)
   Genes: 765084.3.602_56.peg

70. Donepezil Metabolite M12 beta-glucuronidase (DNPZ_M12_GLCAASE)
   Donepezil Metabolite M12 + Water → 5-O-Desmethyl Donepezil + D-glucuronate  (cytosol)
   Genes: 765084.3.602_56.peg

71. Donepezil Metabolite M13 beta-glucuronidase (DNPZ_M13_GLCAASE)
   Donepezil Metabolite M13 + Water → Donepezil Metabolite M9 + D-glucuronate  (cytosol)
   Genes: 765084.3.602_56.peg

72. Donepezil Metabolite M14 beta-glucuronidase (DNPZ_M14_GLCAASE)
   Donepezil Metabolite M14 + Water → Donepezil Metabolite M9 + D-glucuronate  (cytosol)
   Genes: 765084.3.602_56.peg

73. Etravarine Dihydroxylated Glucuronide beta-glucuronidase (DOH_ETR_GLC_GLCAASE)
   Etravarine Dihydroxylated Glucuronide + Water → Etravarine Dihydroxylated (M4, M5, M6) + D-glucuronate + proton  (cytosol)
   Genes: 765084.3.602_56.peg

74. Dihydroxyvoriconazole Glucuronide beta-glucuronidase (DOH_VCZ_GLC_GLCAASE)
   Dihydroxyvoriconazole Glucuronide + Water → Dihydroxyvoriconazole + D-glucuronate + proton  (cytosol)
   Genes: 765084.3.602_56.peg

75. Dextrorphan O-Glucuronide beta-glucuronidase (DXO_GLC_GLCAASE)
   Dextrorphan O-Glucuronide + Water → Dextrorphan + D-glucuronate + proton  (cytosol)
   Genes: 765084.3.602_56.peg

76. Efavirenz Glucuronide beta-glucuronidase (EFV_GLC_GLCAASE)
   Efavirenz Glucuronide + Water → Efavirenz + D-glucuronate + proton  (cytosol)
   Genes: 765084.3.602_56.peg

77. Eltrombopag Glucuronide (M2) beta-glucuronidase (ELTR_GLC_GLCAASE)
   Eltrombopag Glucuronide (M2) + Water → Eltrombopag + D-glucuronate + proton  (cytosol)
   Genes: 765084.3.602_56.peg

78. Eltrombopag M4 (Glucuronide Conjugate) beta-glucuronidase (ELTR_M4_GLCAASE)
   Eltrombopag M4 (Glucuronide Conjugate) + Water → D-glucuronate + proton + Sb_Y (Intermediate Of M4)  (cytosol)
   Genes: 765084.3.602_56.peg

79. Estradiol-17-glucuronide beta-glucuronidase (ESTRADIOLGLC_GLCAASE)
   17beta-estradiol 3-glucosiduronic acid + Water → Estradiol c + D-glucuronate + proton  (cytosol)
   Genes: 765084.3.602_56.peg

80. Estriol-16-glucuronide beta-glucuronidase (ESTRIOLGLC_GLCAASE)
   16-Glucuronide-estriol + Water → Estriol c + D-glucuronate + proton  (cytosol)
   Genes: 765084.3.602_56.peg

81. Estrone-3-glucuronide beta-glucuronidase (ESTRONEGLC_GLCAASE)
   estrone 3-glucosiduronic acid + Water → Estrone cytosol + D-glucuronate + proton  (cytosol)
   Genes: 765084.3.602_56.peg

82. Ezetimibe Glucuronide beta-glucuronidase (EZTMB_GLC_GLCAASE)
   Ezetimibe Glucuronide + Water → Ezetimibe + D-glucuronate  (cytosol)
   Genes: 765084.3.602_56.peg

83. fluvstatin-glucuronide beta-glucuronidase (FVSGLUC_GLCAASE)
   fluvstatin-glucuronide + Water → fluvastatin + D-glucuronate  (cytosol)
   Genes: 765084.3.602_56.peg

84. des-isopropyl-dihydro-fluvastatin-tetranor-glucuronide beta-glucuronidase (FVSTETGLU_GLCAASE)
   des-isopropyl-dihydro-fluvastatin-tetranor-glucuronide + Water → des-isopropyl-dihydro-fluvastatin-tetranor + D-glucuronate  (cytosol)
   Genes: 765084.3.602_56.peg

85. Galantamine Glucuronide beta-glucuronidase (GLTMN_GLC_GLCAASE)
   Galantamine Glucuronide + Water → D-glucuronate + Galantamine  (cytosol)
   Genes: 765084.3.602_56.peg

86. Gemfibrozil 1-O-Beta-Glucuronide beta-glucuronidase (GMFL_GLC_GLCAASE)
   Gemfibrozil 1-O-Beta-Glucuronide + Water → D-glucuronate + Gemfibrozil + proton  (cytosol)
   Genes: 765084.3.602_56.peg

87. M3 Glucuronide beta-glucuronidase (GMFL_MIII_GLC_GLCAASE)
   M3 Glucuronide + Water → D-glucuronate + Gemfibrozil M3 (Benzoic Acid Metabolite) + proton  (cytosol)
   Genes: 765084.3.602_56.peg

88. M2 Glucuronide beta-glucuronidase (GMFL_MII_GLC_GLCAASE)
   M2 Glucuronide + Water → D-glucuronate + Gemfibrozil M2 (Benzyl Alcohol Metabolite) + proton  (cytosol)
   Genes: 765084.3.602_56.peg

89. M1 Glucuronide beta-glucuronidase (GMFL_MI_GLC_GLCAASE)
   M1 Glucuronide + Water → D-glucuronate + Gemfibrozil M1 (4-Ring Hydroxylated Metabolite) + proton  (cytosol)
   Genes: 765084.3.602_56.peg

90. glucuronide-thiomethyl-acetaminophen conjugate beta-glucuronidase (GTACMP_GLCAASE)
   glucuronide-thiomethyl-acetaminophen conjugate + Water → D-glucuronate + thiomethyl-conjugate-acetaminophen  (cytosol)
   Genes: 765084.3.602_56.peg

91. Hesperetin 3 7-Diglucuronide beta-glucuronidase (HST_37_DIGLC_GLCAASE)
   Water + Hesperetin 3,7-Diglucuronide → D-glucuronate + Hesperetin 7-O-Glucuronide (Aglycone Of Hesperidin)  (cytosol)
   Genes: 765084.3.602_56.peg

92. Hesperetin 7-O-Glucuronide (Aglycone Of Hesperidin) beta-glucuronidase (HST_7_GLC_GLCAASE)
   Water + Hesperetin 7-O-Glucuronide (Aglycone Of Hesperidin) → D-glucuronate + Hesperetin  (cytosol)
   Genes: 765084.3.602_56.peg

93. Hesperetin 3 7-Diglucuronide beta-glucuronidase (HST_37_DIGLC_GLCAASE2)
   Water + Hesperetin 3,7-Diglucuronide → D-glucuronate + Hesperetin 3-O-Glucuronide (Aglycone Of Hesperidin)  (cytosol)
   Genes: 765084.3.602_56.peg

94. Hesperetin 3-O-Glucuronide (Aglycone Of Hesperidin) beta-glucuronidase (HST_3_GLC_GLCAASE)
   Water + Hesperetin 3-O-Glucuronide (Aglycone Of Hesperidin) → D-glucuronate + Hesperetin  (cytosol)
   Genes: 765084.3.602_56.peg

95. Hesperetin 3-O-Glucuronide 7-Sulfate beta-glucuronidase (HST_3GLC_7S_GLCAASE)
   Water + Hesperetin 3-O-Glucuronide 7-Sulfate → D-glucuronate + proton + Hesperetin 7-O-Sulfate  (cytosol)
   Genes: 765084.3.602_56.peg

96. Hesperetin 7-O-Glucuronide 3-Sulfate beta-glucuronidase (HST_7GLC_3S_GLCAASE)
   Water + Hesperetin 7-O-Glucuronide 3-Sulfate → D-glucuronate + proton + Hesperetin 3-O-Sulfate  (cytosol)
   Genes: 765084.3.602_56.peg

97. ibuprofen acyl glucuronide beta-glucuronidase (IBUPGLUC_GLCAASE)
   Water + ibuprofen acyl glucuronide → D-glucuronate + proton + ibuprofen-S  (cytosol)
   Genes: 765084.3.602_56.peg

98. Indomethacin Glucuronide beta-glucuronidase (IMN_GLC_GLCAASE)
   Water + Indomethacin Glucuronide → D-glucuronate + proton + Indomethacin  (cytosol)
   Genes: 765084.3.602_56.peg

99. Indanyl Glucuronide M1 beta-glucuronidase (INV_M1_GLCAASE)
   Water + Indanyl Glucuronide M1 → D-glucuronate + proton + Indinavir  (cytosol)
   Genes: 765084.3.602_56.peg

100. Isosorbide 5-Mononitrate 2-Beta-D-Glucuronide beta-glucuronidase (ISOSORBIDE_5MN_GLC_GLCAASE)
   Water + Isosorbide 5-Mononitrate 2-Beta-D-Glucuronide → D-glucuronate + Isosorbide 5-Mononitrate  (cytosol)
   Genes: 765084.3.602_56.peg

101. Ketoprofen Glucuronide beta-glucuronidase (KPROFEN_GLC_GLCAASE)
   Water + Ketoprofen Glucuronide → D-glucuronate + proton + Ketoprofen (2-(3-Benzoylphenyl)Propionic Acid)  (cytosol)
   Genes: 765084.3.602_56.peg

102. Losartan-N1-glucuronide beta-glucuronidase (LSTN1GLUC_GLCAASE)
   Water + Losartan-N1-glucuronide → D-glucuronate + proton + Losartan  (cytosol)
   Genes: 765084.3.602_56.peg

103. Losartan-M4 (glucuronide derivative) beta-glucuronidase (LSTNM4_GLCAASE)
   Water + Losartan-M4 (glucuronide derivative) → D-glucuronate + proton + Losartan-E3174/ losartan-M6  (cytosol)
   Genes: 765084.3.602_56.peg

104. Losartan-N2-glucuronide / Losartan-M7 beta-glucuronidase (LSTNM7_GLCAASE)
   Water + Losartan-N2-glucuronide / Losartan-M7 → D-glucuronate + proton + Losartan  (cytosol)
   Genes: 765084.3.602_56.peg

105. Midazolam-glucuronide beta-glucuronidase (MDZGLC_GLCAASE)
   Water + Midazolam-Glucuronide → D-glucuronate + proton + Midazolam  (cytosol)
   Genes: 765084.3.602_56.peg

106. Midazolam Glucuronide beta-glucuronidase (MDZ_GLC_GLCAASE)
   Water + Midazolam Glucuronide → D-glucuronate + Midazolam  (cytosol)
   Genes: 765084.3.602_56.peg

107. Misonidazole Glucuronide beta-glucuronidase (MISO_GLC_GLCAASE)
   Water + Misonidazole Glucuronide → D-glucuronate + Misonidazole  (cytosol)
   Genes: 765084.3.602_56.peg

108. Morphine 3-Glucuronide beta-glucuronidase (MRPHN_3GLC_GLCAASE)
   Water + Morphine 3-Glucuronide → D-glucuronate + proton + Morphine  (cytosol)
   Genes: 765084.3.602_56.peg

109. Morphine 6-Glucuronide beta-glucuronidase (MRPHN_6GLC_GLCAASE)
   Water + Morphine 6-Glucuronide → D-glucuronate + proton + Morphine  (cytosol)
   Genes: 765084.3.602_56.peg

110. Metronidazole Beta-D-Glucuronide beta-glucuronidase (MTZ_GLC_GLCAASE)
   Water + Metronidazole Beta-D-Glucuronide → D-glucuronate + Metronidazole  (cytosol)
   Genes: 765084.3.602_56.peg

111. Nisoldipine (M5) Glucuronide beta-glucuronidase (NSLDP_M5_GLC_GLCAASE)
   Water + Nisoldipine (M5) Glucuronide → D-glucuronate + proton + Nisoldipine (M5)  (cytosol)
   Genes: 765084.3.602_56.peg

112. Norverapamil Glucuronide beta-glucuronidase (NVERP_GLC_GLCAASE)
   Water + proton + Norverapamil Glucuronide → D-glucuronate + Norverapamil  (cytosol)
   Genes: 765084.3.602_56.peg

113. N-Hydroxylated Phenacetin Glucuronide beta-glucuronidase (N_OH_PHTN_GLC_GLCAASE)
   N-Hydroxylated Phenacetin Glucuronide + Water → N-Hydroxylated Phenacetin + D-glucuronate  (cytosol)
   Genes: 765084.3.602_56.peg

114. O-Desmethylepigalantamine Glucuronide beta-glucuronidase (ODSM_EGLTMN_GLC_GLCAASE)
   Water + O-Desmethylepigalantamine Glucuronide → D-glucuronate + O-Desmethylepigalantamine  (cytosol)
   Genes: 765084.3.602_56.peg

115. O-Desmethylgalantamine Glucuronide beta-glucuronidase (ODSM_GLTMN_GLC_GLCAASE)
   Water + O-Desmethylgalantamine Glucuronide → D-glucuronate + O-Desmethylgalantamine  (cytosol)
   Genes: 765084.3.602_56.peg

116. Etravarine Monohydroxylated Glucuronide (M7) beta-glucuronidase (OH_ETR_GLC_GLCAASE)
   Water + Etravarine Monohydroxylated Glucuronide (M7) → D-glucuronate + proton + Etravarine Monohydroxylated (M1, M2, M3)  (cytosol)
   Genes: 765084.3.602_56.peg

117. Phenobarbital O-Glucuronide beta-glucuronidase (OH_PBL_GLC_GLCAASE)
   Water + Phenobarbital O-Glucuronide → D-glucuronate + P-Hydroxyphenobarbital  (cytosol)
   Genes: 765084.3.602_56.peg

118. 3-(3-Hydroxyphenyl)Propionate Glucuronide beta-glucuronidase (PHPPA_GLC_GLCAASE)
   Water + 3-(3-Hydroxyphenyl)Propionate Glucuronide → D-glucuronate + p-hydroxyphenylpropionic acid  (cytosol)
   Genes: 765084.3.602_56.peg

119. Phenacetin Glucuronide beta-glucuronidase (PHTN_GLC_GLCAASE)
   Water + Phenacetin Glucuronide → N-Hydroxylated Phenacetin + D-glucuronate  (cytosol)
   Genes: 765084.3.602_56.peg

120. Probenecid Acyl Beta-D-Glucuronide beta-glucuronidase (PROB_GLC_GLCAASE)
   Water + Probenecid Acyl Beta-D-Glucuronide → D-glucuronate + proton + Probenecid  (cytosol)
   Genes: 765084.3.602_56.peg

121. Prontosil Glucuronide beta-glucuronidase (PRONT_GLC_GLCAASE)
   Water + Prontosil Glucuronide → D-glucuronate + Prontosil  (cytosol)
   Genes: 765084.3.602_56.peg

122. Propranolol Glucuronide beta-glucuronidase (PROPL_GLC_GLCAASE)
   Water + Propranolol Glucuronide → D-glucuronate + Propranolol  (cytosol)
   Genes: 765084.3.602_56.peg

123. Paroxetine Mii Glucuronide beta-glucuronidase (PRX_MII_GLC_GLCAASE)
   Water + Paroxetine Mii Glucuronide → D-glucuronate + proton + Paroxetine Mii  (cytosol)
   Genes: 765084.3.602_56.peg

124. Paroxetine Mi Glucuronide beta-glucuronidase (PRX_MI_GLC_GLCAASE)
   Water + Paroxetine Mi Glucuronide → D-glucuronate + proton + Paroxetine Mi  (cytosol)
   Genes: 765084.3.602_56.peg

125. pitavastatin-glucuronide beta-glucuronidase (PTVSTGLUC_GLCAASE)
   2 Water + pitavastatin-glucuronide → 2 D-glucuronate + 2 proton + pitavastatin  (cytosol)
   Genes: 765084.3.602_56.peg

126. pravastatin glucuronide beta-glucuronidase (PVSGLUC_GLCAASE)
   Water + pravastatin glucuronide → D-glucuronate + pravastatin  (cytosol)
   Genes: 765084.3.602_56.peg

127. Lactam N-Glucuronide Of R406 beta-glucuronidase (R406_GLC_GLCAASE)
   Water + Lactam N-Glucuronide Of R406 → D-glucuronate + proton + R406  (cytosol)
   Genes: 765084.3.602_56.peg

128. Glucuronide R529 beta-glucuronidase (R529_GLC_GLCAASE)
   Water + Glucuronide R529 → D-glucuronate + proton + R529  (cytosol)
   Genes: 765084.3.602_56.peg

129. Regorafenib-glucuronide beta-glucuronidase (REGFNB_GLC_GLCAASE)
   Water + regorafenib-N-ß-glucuronide → D-glucuronate + proton + Regorafenib  (cytosol)
   Genes: 765084.3.602_56.peg

130. Repaglinide Acyl-Beta-D-Glucuronide beta-glucuronidase (REP_GLC_GLCAASE)
   Water + Repaglinide Acyl-Beta-D-Glucuronide → D-glucuronate + proton + Repaglinide  (cytosol)
   Genes: 765084.3.602_56.peg

131. SKF 104557 Carbamyl Glucuronide beta-glucuronidase (RPN_104557_CB_GLC_GLCAASE)
   Water + SKF 104557 Carbamyl Glucuronide → Carbon dioxide + D-glucuronate + proton + SKF 104557 (N-Despropyl Ropinirole)  (cytosol)
   Genes: 765084.3.602_56.peg

132. SKF 96990 Glucuronide beta-glucuronidase (RPN_96990_GLC_GLCAASE)
   Water + SKF 96990 Glucuronide → D-glucuronate + SKF 96990  (cytosol)
   Genes: 765084.3.602_56.peg

133. SKF 89124 Glucuronide beta-glucuronidase (RPN_OH_GLC_GLCAASE)
   Water + SKF 89124 Glucuronide → D-glucuronate + Hydroxy Ropinirole  (cytosol)
   Genes: 765084.3.602_56.peg

134. rosuvastatin-glucuronide beta-glucuronidase (RSVGLUC_GLCAASE)
   2 Water + rosuvastatin-glucuronide → 2 D-glucuronate + 2 proton + rosuvastatin  (cytosol)
   Genes: 765084.3.602_56.peg

135. R-6-Hydroxywarfarin Glucuronate beta-glucuronidase (R_6OH_WARF_GLC_GLCAASE)
   R-6-Hydroxywarfarin Glucuronate + Water → R-6-Hydroxywarfarin + D-glucuronate + 2 proton  (cytosol)
   Genes: 765084.3.602_56.peg

136. R-7-Hydroxy Warfarin Glucuronate beta-glucuronidase (R_7OH_WARF_GLC_GLCAASE)
   R-7-Hydroxy Warfarin Glucuronate + Water → R-7-Hydroxywarfarin + D-glucuronate + 2 proton  (cytosol)
   Genes: 765084.3.602_56.peg

137. R-8-Hydroxywarfarin Glucuronate beta-glucuronidase (R_8OH_WARF_GLC_GLCAASE)
   R-8-Hydroxywarfarin Glucuronate + Water → R-8-Hydroxywarfarin + D-glucuronate + 2 proton  (cytosol)
   Genes: 765084.3.602_56.peg

138. SCH 488128 beta-glucuronidase (SCH_488128_GLCAASE)
   Water + SCH 488128 → Ezetimibe + D-glucuronate  (cytosol)
   Genes: 765084.3.602_56.peg

139. SCH 57871 Glucuronide beta-glucuronidase (SCH_57871_GLC_GLCAASE)
   Water + SCH 57871 Glucuronide → D-glucuronate + SCH 57871  (cytosol)
   Genes: 765084.3.602_56.peg

140. Nw 1689 Acyl Glucuronide beta-glucuronidase (SFND_1689_GLC_GLCAASE)
   Water + Nw 1689 Acyl Glucuronide → D-glucuronate + proton + Nw 1689 (N-Dealkylated Safinamide)  (cytosol)
   Genes: 765084.3.602_56.peg

141. Sulfathiazole Glucuronide beta-glucuronidase (SFTZ_GLC_GLCAASE)
   Water + Sulfathiazole Glucuronide → D-glucuronate + Sulfathiazole  (cytosol)
   Genes: 765084.3.602_56.peg

142. simvastatin-acyl-glucuronide beta-glucuronidase (SIMVGLUC_GLCAASE)
   Water + simvastatin-acyl-glucuronide → D-glucuronate + proton + simvastatin dihydroxy acid form  (cytosol)
   Genes: 765084.3.602_56.peg

143. 2-Sulfamoylacetylphenol Glucuronide beta-glucuronidase (SMAP_GLC_GLCAASE)
   Water + 2-Sulfamoylacetylphenol Glucuronide → D-glucuronate + proton + 2-Sulfamoylacetylphenol  (cytosol)
   Genes: 765084.3.602_56.peg

144. SN38 glucuronide beta-glucuronidase (SN38G_GLCAASE)
   Water + SN38 glucuronide → D-glucuronate + proton + SN-38  (cytosol)
   Genes: 765084.3.602_56.peg

145. Sulfinpyrazone Glucuronide beta-glucuronidase (SPZ_GLC_GLCAASE)
   Water + Sulfinpyrazone Glucuronide → D-glucuronate + Sulfinpyrazone  (cytosol)
   Genes: 765084.3.602_56.peg

146. Sulfinpyrazone Sulfone Glucuronide beta-glucuronidase (SPZ_SFN_GLC_GLCAASE)
   Water + Sulfinpyrazone Sulfone Glucuronide → D-glucuronate + Sulfinpyrazone Sulfone  (cytosol)
   Genes: 765084.3.602_56.peg

147. Sitagliptin M3 (Ether Glucuronide Conjugate Of A Hydroxylated Derivative) beta-glucuronidase (STG_M3_GLCAASE)
   Water + Sitagliptin M3 (Ether Glucuronide Conjugate Of A Hydroxylated Derivative) → D-glucuronate + Sitagliptin  (cytosol)
   Genes: 765084.3.602_56.peg

148. Sitagliptin M4 (N-Carbomyl Glucuronide Conjugate) beta-glucuronidase (STG_M4_GLCAASE)
   Water + proton + Sitagliptin M4 (N-Carbomyl Glucuronide Conjugate) → Carbon dioxide + D-glucuronate + Sitagliptin  (cytosol)
   Genes: 765084.3.602_56.peg

149. S-4-Hydroxywarfarin Glucuronate beta-glucuronidase (S_4OH_WARF_GLC_GLCAASE)
   S-4-Hydroxywarfarin Glucuronate + Water → S-4-Hydroxywarfarin + D-glucuronate + 2 proton  (cytosol)
   Genes: 765084.3.602_56.peg

150. S-6-Hydroxywarfarin Glucuronate beta-glucuronidase (S_6OH_WARF_GLC_GLCAASE)
   S-6-Hydroxywarfarin Glucuronate + Water → S-6-Hydroxywarfarin + D-glucuronate + 2 proton  (cytosol)
   Genes: 765084.3.602_56.peg

151. N-(2-Methyl-3-Chlorophenyl)-Anthranilic Acid beta-glucuronidase (TAT_GLCAASE)
   Water + N-(2-Methyl-3-Chlorophenyl)-Anthranilic Acid → D-glucuronate + proton + Tolfenamic Acid  (cytosol)
   Genes: 765084.3.602_56.peg

152. Troglitazone Glucuronide beta-glucuronidase (TGZ_GLC_GLCAASE)
   Water + Troglitazone Glucuronide → D-glucuronate + Troglitazone  (cytosol)
   Genes: 765084.3.602_56.peg

153. N-(2-Hydroxymethyl-3-Chlorophenyl)-Anthranilic Acid beta-glucuronidase (TLF_A_M1_GLCAASE)
   Water + N-(2-Hydroxymethyl-3-Chlorophenyl)-Anthranilic Acid → D-glucuronate + proton + Tolfenamic Acid 2  (cytosol)
   Genes: 765084.3.602_56.peg

154. N-(2-Hydroxymethyl-3-Chloro-4-Hydroxyphenyl)-Anthranilic Acid beta-glucuronidase (TLF_A_M2_GLCAASE)
   Water + N-(2-Hydroxymethyl-3-Chloro-4-Hydroxyphenyl)-Anthranilic Acid → D-glucuronate + proton + Tolfenamic Acid 2A  (cytosol)
   Genes: 765084.3.602_56.peg

155. N-(2-Formyl-3-Chlorophenyl) Anthranilic Acid beta-glucuronidase (TLF_A_M3_GLCAASE)
   Water + N-(2-Formyl-3-Chlorophenyl) Anthranilic Acid → D-glucuronate + proton + Tolfenamic Acid 3  (cytosol)
   Genes: 765084.3.602_56.peg

156. Tolfenamic Acid M4A beta-glucuronidase (TLF_A_M4A_GLCAASE)
   Water + Tolfenamic Acid M4A → D-glucuronate + proton + Tolfenamic Acid 1A  (cytosol)
   Genes: 765084.3.602_56.peg

157. N-(2-Methyl-3- Chloro-4-Hydroxyphenyl)-Anthranilic Acid beta-glucuronidase (TLF_A_M4_GLCAASE)
   Water + N-(2-Methyl-3- Chloro-4-Hydroxyphenyl)-Anthranilic Acid → D-glucuronate + proton + Tolfenamic Acid 1A  (cytosol)
   Genes: 765084.3.602_56.peg

158. Tolfenamic Acid M5A beta-glucuronidase (TLF_A_M5A_GLCAASE)
   Water + Tolfenamic Acid M5A → D-glucuronate + Tolfenamic Acid 1B  (cytosol)
   Genes: 765084.3.602_56.peg

159. Tolfenamic Acid M5B beta-glucuronidase (TLF_A_M5B_GLCAASE)
   Water + Tolfenamic Acid M5B → D-glucuronate + N-(2-Methyl-3-Chloro-5-Hydroxyphenyl)-Anthranilic Acid  (cytosol)
   Genes: 765084.3.602_56.peg

160. N-(2-Methyl-3-Chloro-5-Hydroxyphenyl)-Anthranilic Acid beta-glucuronidase (TLF_A_M5_GLCAASE)
   Water + N-(2-Methyl-3-Chloro-5-Hydroxyphenyl)-Anthranilic Acid → D-glucuronate + proton + Tolfenamic Acid 1B  (cytosol)
   Genes: 765084.3.602_56.peg

161. N-(2-Carboxy-3-Chlorophenyl)-Anthranilic Acid beta-glucuronidase (TLF_A_M6_GLCAASE)
   Water + N-(2-Carboxy-3-Chlorophenyl)-Anthranilic Acid → D-glucuronate + proton + Tolfenamic Acid 4  (cytosol)
   Genes: 765084.3.602_56.peg

162. N-(2-Methyl-3-Chloro-4-Metoxyphenyl)-Anthranilic Acid beta-glucuronidase (TLF_A_M9_GLCAASE)
   Water + N-(2-Methyl-3-Chloro-4-Metoxyphenyl)-Anthranilic Acid → D-glucuronate + proton + Tolfenamic Acid 1X  (cytosol)
   Genes: 765084.3.602_56.peg

163. Telmisartan Glucuronide beta-glucuronidase (TLMS_GLC_GLCAASE)
   Water + Telmisartan Glucuronide → D-glucuronate + proton + Telmisartan  (cytosol)
   Genes: 765084.3.602_56.peg

164. Tolcapone N-Acetyl Amino Glucuronide beta-glucuronidase (TOLCP_AC_GLC_GLCAASE)
   Water + Tolcapone N-Acetyl Amino Glucuronide → D-glucuronate + Tolcapone N-Acetyl Amino Metabolite  (cytosol)
   Genes: 765084.3.602_56.peg

165. Tolcapone Amine Glucuronide beta-glucuronidase (TOLCP_AM_GLC_GLCAASE)
   Water + Tolcapone Amine Glucuronide → D-glucuronate + Tolcapone Amine Derivative  (cytosol)
   Genes: 765084.3.602_56.peg

166. Tolcapone 3-Beta-D-Glucuronide beta-glucuronidase (TOLCP_GLC_GLCAASE)
   Water + Tolcapone 3-Beta-D-Glucuronide → D-glucuronate + Tolcapone  (cytosol)
   Genes: 765084.3.602_56.peg

167. Tempol 1-O-Glucuronide And 4-O-Glucoside beta-glucuronidase (TPNO_1GLC_4G_GLCAASE)
   Water + Tempol 1-O-Glucuronide And 4-O-Glucoside → D-glucuronate + proton + Tempol 4-O-Glucoside  (cytosol)
   Genes: 765084.3.602_56.peg

168. Tempol 4-O-Glucuronide beta-glucuronidase (TPNO_4GLC_GLCAASE)
   Water + Tempol 4-O-Glucuronide → D-glucuronate + proton + Tempol Hydroxylamine  (cytosol)
   Genes: 765084.3.602_56.peg

169. thiomethyl-sulphoxide-acetaminophen-glucuronide beta-glucuronidase (TSACMGLUC_GLCAASE)
   Water + thiomethyl-sulphoxide-acetaminophen-glucuronide → D-glucuronate + thiomethyl-sulphoxide-conjugate-acetaminophen  (cytosol)
   Genes: 765084.3.602_56.peg

170. Eltrombopag M3 (Glucuronide Conjugate) beta-glucuronidase (ELTR_M3_GLCAASE)
   2 S-Adenosyl-L-homocysteine + Eltrombopag M3 (Glucuronide Conjugate) + 4 proton + 2 Nicotinamide adenine dinucleotide - reduced → 2 S-Adenosyl-L-methionine + D-glucuronate + 2 Nicotinamide adenine dinucleotide + Sb-611855 (Intermediate Of M3)  (cytosol)
   Genes: 765084.3.602_56.peg

171. glucuronide-conjugate of 3-methoxy-acetaminophen beta-glucuronidase (GLC3MEACP_GLCAASE)
   S-Adenosyl-L-methionine + glucuronide-conjugate of 3-methoxy-acetaminophen + Water → 3-methoxy-acetaminophen + S-Adenosyl-L-homocysteine + D-glucuronate + proton  (cytosol)
   Genes: 765084.3.602_56.peg